Methionine Metabolism in Pseudomonas putida KT2440
Subsystem of m9-EX_glc_e7.44-imipenem_60minContext_Model (extrevaro/e-merlin), a genome-scale metabolic model of Pseudomonas putida KT2440. It holds 15 reactions and 19 genes.
The model file names no subsystems; reactions are grouped by the subsystem or pathway that their identifiers have in BiGG, VMH, KEGG or MetaCyc, so a group may be only a fragment of its pathway.

- Acetyl-CoA + L-Homoserine <=> O Acetyl L homoserine C6H11NO4 + Coenzyme A in the cytosol. Homoserine O trans acetylase (EC 2.3.1.31), encoded by PP_5097 and PP_5098.
- O Acetyl L homoserine C6H11NO4 + Hydrogen sulfide => Acetate + H+ + L-Homocysteine in the cytosol. O acetylhomoserine  thiol  lyase (EC 2.5.1.49), encoded by PP_2001 or PP_2528.
- L-Homocysteine + L-Serine => L-Cystathionine + H2O in the cytosol. Cystathionine beta synthase (EC 4.2.1.22), encoded by PP_0658.
- L-Cystathionine + H2O => 2-Oxobutanoate + L-Cysteine + Ammonium in the cytosol. Cystathionine g lyase (EC 4.4.1.1), encoded by PP_0659 or PP_4594.
- L-Cysteine + O-Succinyl-L-homoserine => L-Cystathionine + H+ + Succinate in the cytosol. O-succinylhomoserine lyase (L-cysteine) (EC 2.5.1.48), encoded by PP_0659 or PP_4594.
- S-Adenosyl-L-methionine + L-Homocysteine => S-Adenosyl-L-homocysteine + H+ + L-Methionine in the cytosol. Homocysteine S-methyltransferase (EC 2.1.1, 2.1.1.10), encoded by PP_0658.
- S-Adenosyl-L-homocysteine + H2O <=> Adenosine + L-Homocysteine in the cytosol. Adenosylhomocysteinase (EC 3.3.1.1), encoded by PP_4976.
- L-Homocysteine + S-Methyl-L-methionine => H+ + 2 L-Methionine in the cytosol. Homocysteine Methyltransferase (EC 2.1.1.10), encoded by PP_0658.
- ATP C10H12N5O13P3 + H2O + L-Methionine => S-Adenosyl-L-methionine + Phosphate + Diphosphate in the cytosol. Methionine adenosyltransferase (EC 2.5.1.6), encoded by PP_4967.
- S-Adenosyl-L-methionine + Cytosine <=> 5-Methylcytosine + S-Adenosyl-L-homocysteine + H+ in the cytosol. Cytosine 5 methyltransferase (EC 2.1.1.37), encoded by PP_3989.
- H2O + L-Methionine => 2-Oxobutanoate + Methanethiol CH4S + Ammonium in the cytosol. Methionine g lyase (EC 4.4.1.11), encoded by PP_1308.
- Acetyl-CoA + L-Methionine <=> Coenzyme A + H+ + N-Acetylmethionine in the cytosol. L-amino acid N-acyltransferase, encoded by PP_4846.
- 5-Methyltetrahydrofolate + L-Homocysteine => H+ + L-Methionine + 5,6,7,8-Tetrahydrofolate in the cytosol. Methionine synthase (EC 2.1.1.13), encoded by PP_2375 or PP_2698.
- L-Methionine Sulfoxide + Reduced thioredoxin => H2O + L-Methionine + Oxidized thioredoxin in the cytosol. L-methionine-S-oxide reductase (EC 1.8.4.13, 1.8.4.14), encoded by (PP_0336 and PP_0510) or (PP_0336 and PP_5069) or (PP_0336 and PP_5215) or (PP_0510 and PP_1877) or (PP_1877 and PP_5069) or (PP_1877 and PP_5215).
- L-methionine-R-sulfoxide + Reduced thioredoxin => H2O + L-Methionine + Oxidized thioredoxin in the cytosol. L-methionine-R-sulfoxide reductase (EC 1.8.4.14), encoded by (PP_0336 and PP_0510) or (PP_0336 and PP_5069) or (PP_0336 and PP_5215) or (PP_0510 and PP_1877) or (PP_1877 and PP_5069) or (PP_1877 and PP_5215).